Oxidative Phosphorylation in Escherichia coli str. K-12 substr. MG1655
Subsystem of IGPS (BioSystemsUM/BioISO), a genome-scale metabolic model of Escherichia coli str. K-12 substr. MG1655. It holds 52 reactions and 99 genes.

1. ATP synthase (four protons for one ATP) (periplasm), EC 3.6.3.14
   ADP [cytoplasm] + Phosphate [cytoplasm] + 4 H+ [periplasm] ⇌ ATP [cytoplasm] + 3 H+ [cytoplasm] + H2O [cytoplasm]
   Genes: ((atpF and atpE and atpB) and (atpC and atpD and atpG and atpA and atpH) and atpI) or ((atpF and atpE and atpB) and (atpC and atpD and atpG and atpA and atpH))

2. gamma-butyrobetainyl-CoA: carnitine CoA transferase, EC 2.8.3.21
   gamma-butyrobetainyl-CoA + L-Carnitine ⇌ L-Carnitinyl-CoA + gamma-butyrobetaine  (cytoplasm)
   Genes: caiB

3. carnitine-CoA racemase, EC 5.1.1
   L-Carnitinyl-CoA ⇌ D-carnitinyl-CoA  (cytoplasm)
   Genes: caiD

4. crotonobetainyl-CoA: carnitine CoA transferase, EC 2.8.3.21
   L-Carnitine + crotonobetainyl-CoA ⇌ L-Carnitinyl-CoA + crotonobetaine  (cytoplasm)
   Genes: caiB

5. Carnityl-CoA dehydratse, EC 4.2.1.149
   L-Carnitinyl-CoA ⇌ crotonobetainyl-CoA + H2O  (cytoplasm)
   Genes: caiD

6. Crotonobetaine-CoA Ligase
   ATP + CoA + crotonobetaine → ADP + crotonobetainyl-CoA + Phosphate  (cytoplasm)
   Genes: caiC

7. Carnitine-CoA Ligase
   ATP + CoA + L-Carnitine → ADP + L-Carnitinyl-CoA + Phosphate  (cytoplasm)
   Genes: caiC

8. D-Carnitine-CoA Ligase
   ATP + CoA + D-Carnitine → ADP + D-carnitinyl-CoA + Phosphate  (cytoplasm)
   Genes: caiC

9. cytochrome oxidase bd (ubiquinol-8: 2 protons) (periplasm)
   2 H+ [cytoplasm] + 0.5 O2 [cytoplasm] + Ubiquinol-8 [cytoplasm] → H2O [cytoplasm] + Ubiquinone-8 [cytoplasm] + 2 H+ [periplasm]
   Genes: (appC and appB) or (cydA and cydB)

10. cytochrome oxidase bo3 (ubiquinol-8: 4 protons) (periplasm)
   4 H+ [cytoplasm] + 0.5 O2 [cytoplasm] + Ubiquinol-8 [cytoplasm] → H2O [cytoplasm] + Ubiquinone-8 [cytoplasm] + 4 H+ [periplasm]
   Genes: cyoD and cyoC and cyoB and cyoA

11. formate dehydrogenase (quinone-8) (periplasm), EC 1.2.2.1
   2 H+ [cytoplasm] + Ubiquinone-8 [cytoplasm] + Formate [periplasm] → Ubiquinol-8 [cytoplasm] + CO2 [periplasm] + H+ [periplasm]
   Genes: (fdoI and fdoH and fdoG) or (fdnG and fdnH and fdnI)

12. glycerol-3-phosphate dehydrogenase (ubiquinone-8), EC 1.1.99.5
   Glycerol 3-phosphate + Ubiquinone-8 → Dihydroxyacetone phosphate + Ubiquinol-8  (cytoplasm)
   Genes: (glpA and glpB and glpC) or glpD

13. Glucose dehydrogenase (ubiquinone-8 as acceptor) (periplasm)
   Ubiquinone-8 [cytoplasm] + D-Glucose [periplasm] + H2O [periplasm] → Ubiquinol-8 [cytoplasm] + D-Gluconate [periplasm] + H+ [periplasm]
   Genes: gcd or yliI

14. hydrogenase (ubiquinone-8: 2 protons) (periplasm), EC 1.18.99.1
   2 H+ [cytoplasm] + H2 [cytoplasm] + Ubiquinone-8 [cytoplasm] → Ubiquinol-8 [cytoplasm] + 2 H+ [periplasm]
   Genes: (hyaA and hyaB and hyaC) or (hybC and hybB and hybA and hybO) or (hycG and hycF and hycE and hycD and hycC and hycB)

15. L-Lactate dehydrogenase (ubiquinone), EC 1.1.2.3
   L-Lactate + Ubiquinone-8 → Pyruvate + Ubiquinol-8  (cytoplasm)
   Genes: lldD or (ykgE and ykgF and ykgG)

16. pyruvate oxidase, EC 1.2.2.2
   H2O + Pyruvate + Ubiquinone-8 → Acetate + CO2 + Ubiquinol-8  (cytoplasm)
   Genes: poxB

17. D-lactate dehydrogenase, EC 1.1.2.4
   D-Lactate + Ubiquinone-8 → Pyruvate + Ubiquinol-8  (cytoplasm)
   Genes: dld

18. NADH dehydrogenase (ubiquinone-8 & 3 protons) (periplasm), EC 1.6.5.3
   4 H+ [cytoplasm] + NADH [cytoplasm] + Ubiquinone-8 [cytoplasm] → NAD+ [cytoplasm] + Ubiquinol-8 [cytoplasm] + 3 H+ [periplasm]
   Genes: nuoN and nuoM and nuoL and nuoK and nuoJ and nuoI and nuoH and nuoG and nuoF and nuoE and nuoC and nuoB and nuoA

19. NADH dehydrogenase (ubiquinone-8 ), EC 1.6.5.3
   H+ + NADH + Ubiquinone-8 → NAD+ + Ubiquinol-8  (cytoplasm)
   Genes: ndh

20. NADPH Quinone Reductase (Ubiquinone-8), EC 1.6.99.6
   H+ + NADPH + Ubiquinone-8 → NADP+ + Ubiquinol-8  (cytoplasm)
   Genes: mdaB

21. NAD transhydrogenase, EC 1.6.1.1, 1.6.1.2, 1.6.1.3
   NAD+ + NADPH → NADH + NADP+  (cytoplasm)
   Genes: sthA or (pntB and pntA)

22. Nitrate reductase (Ubiquinol-8) (periplasm), EC 1.7.99.4
   2 H+ [cytoplasm] + Nitrate [cytoplasm] + Ubiquinol-8 [cytoplasm] → H2O [cytoplasm] + Nitrite [cytoplasm] + Ubiquinone-8 [cytoplasm] + 2 H+ [periplasm]
   Genes: (narV and narW and narY and narZ) or (narG and narH and narJ and narI)

23. nitrite Reductase (NADH), EC 1.7.1.15, 1.7.1.4
   5 H+ + 3 NADH + Nitrite → 2 H2O + 3 NAD+ + Ammonium  (cytoplasm)
   Genes: nirB and nirD

24. polyphosphate kinase, EC 2.7.4.1
   ATP + Diphosphate ⇌ ADP + Inorganic triphosphate  (cytoplasm)
   Genes: ppk

25. polyphosphate kinase, EC 2.7.4.1
   ATP + Phosphate ⇌ ADP + Diphosphate  (cytoplasm)
   Genes: ppk

26. quinol monooxygenase (Ubiquinol-8)
   2 O2 + Ubiquinol-8 → 2 H+ + 2 Superoxide anion + Ubiquinone-8  (cytoplasm)
   Genes: ygiN

27. succinate dehydrogenase (irreversible), EC 1.3.99.1
   Ubiquinone-8 + Succinate → Fumarate + Ubiquinol-8  (cytoplasm)
   Genes: sdhC and sdhD and sdhA and sdhB

28. NAD(P) transhydrogenase (periplasm), EC 1.6.1.1
   NADH [cytoplasm] + NADP+ [cytoplasm] + 2 H+ [periplasm] → 2 H+ [cytoplasm] + NAD+ [cytoplasm] + NADPH [cytoplasm]
   Genes: pntB and pntA

29. thioredoxin reductase (NADPH), EC 1.8.1.9
   H+ + NADPH + Oxidized thioredoxin → NADP+ + Reduced thioredoxin  (cytoplasm)
   Genes: (trxA and trxB) or (trxB and trxC)

30. cytochrome oxidase bd (menaquinol-8: 2 protons) (periplasm)
   2 H+ [cytoplasm] + Menaquinol 8 [cytoplasm] + 0.5 O2 [cytoplasm] → H2O [cytoplasm] + Menaquinone 8 [cytoplasm] + 2 H+ [periplasm]
   Genes: appC and appB

31. Formate Dehydrogenase (menaquinone-8) (periplasm), EC 1.2.2.1
   2 H+ [cytoplasm] + Menaquinone 8 [cytoplasm] + Formate [periplasm] → Menaquinol 8 [cytoplasm] + CO2 [periplasm] + H+ [periplasm]
   Genes: (fdnG and fdnH and fdnI) or (fdoI and fdoH and fdoG)

32. Dimethyl sulfoxide reductase (Menaquinol 8)
   Dimethyl sulfoxide + Menaquinol 8 → Dimethyl sulfide + H2O + Menaquinone 8  (cytoplasm)
   Genes: (ynfE and ynfF and ynfG and ynfH) or (dmsA and dmsB and dmsC)

33. glycerol-3-phosphate dehydrogenase (menaquinone-8), EC 1.1.99.5
   Glycerol 3-phosphate + Menaquinone 8 → Dihydroxyacetone phosphate + Menaquinol 8  (cytoplasm)
   Genes: glpA and glpB and glpC

34. Dimethyl sulfoxide reductase (Menaquinol 8) (periplasm)
   Menaquinol 8 [cytoplasm] + Dimethyl sulfoxide [periplasm] → Menaquinone 8 [cytoplasm] + Dimethyl sulfide [periplasm] + H2O [periplasm]
   Genes: torZ and torY

35. Hydrogenase (menaquinone8: 2 protons) (periplasm), EC 1.18.99.1
   2 H+ [cytoplasm] + H2 [cytoplasm] + Menaquinone 8 [cytoplasm] → Menaquinol 8 [cytoplasm] + 2 H+ [periplasm]
   Genes: (hyaA and hyaB and hyaC) or (hybC and hybB and hybA and hybO)

36. Nitrate reductase (Menaquinol-8) (periplasm)
   2 H+ [cytoplasm] + Menaquinol 8 [cytoplasm] + Nitrate [cytoplasm] → H2O [cytoplasm] + Menaquinone 8 [cytoplasm] + Nitrite [cytoplasm] + 2 H+ [periplasm]
   Genes: (narV and narW and narY and narZ) or (narG and narH and narJ and narI)

37. L-Lactate dehydrogenase (menaquinone), EC 1.1.2.3
   L-Lactate + Menaquinone 8 → Menaquinol 8 + Pyruvate  (cytoplasm)
   Genes: lldD or (ykgE and ykgF and ykgG)

38. quinol monooxygenase (menaquinol 8)
   Menaquinol 8 + 2 O2 → 2 H+ + Menaquinone 8 + 2 Superoxide anion  (cytoplasm)
   Genes: ygiN

39. NADH dehydrogenase (menaquinone-8 & 0 protons), EC 1.6.5.3
   H+ + Menaquinone 8 + NADH → Menaquinol 8 + NAD+  (cytoplasm)
   Genes: ndh

40. Trimethylamine N-oxide reductase (menaquinol 8)
   H+ + Menaquinol 8 + Trimethylamine N-oxide → H2O + Menaquinone 8 + trimethylamine  (cytoplasm)
   Genes: (dmsA and dmsB and dmsC) or (ynfE and ynfF and ynfG and ynfH)

41. NADH dehydrogenase (menaquinone-8 & 3 protons) (periplasm), EC 1.6.5.3
   4 H+ [cytoplasm] + Menaquinone 8 [cytoplasm] + NADH [cytoplasm] → Menaquinol 8 [cytoplasm] + NAD+ [cytoplasm] + 3 H+ [periplasm]
   Genes: nuoN and nuoM and nuoL and nuoK and nuoJ and nuoI and nuoH and nuoG and nuoF and nuoE and nuoC and nuoB and nuoA

42. Trimethylamine N-oxide reductase (menaquinol 8) (periplasm)
   Menaquinol 8 [cytoplasm] + H+ [periplasm] + Trimethylamine N-oxide [periplasm] → Menaquinone 8 [cytoplasm] + H2O [periplasm] + trimethylamine [periplasm]
   Genes: (torC and torA) or (torZ and torY)

43. NADPH Quinone Reductase (Menaquinone-8), EC 1.6.99.6
   H+ + Menaquinone 8 + NADPH → Menaquinol 8 + NADP+  (cytoplasm)
   Genes: mdaB

44. Dimethyl sulfoxide reductase (Demethylmenaquinol 8)
   2-Demethylmenaquinol 8 + Dimethyl sulfoxide → 2-Demethylmenaquinone 8 + Dimethyl sulfide + H2O  (cytoplasm)
   Genes: dmsA and dmsB and dmsC

45. glycerol-3-phosphate dehydrogenase (demethylmenaquinone-8), EC 1.1.99.5
   2-Demethylmenaquinone 8 + Glycerol 3-phosphate → 2-Demethylmenaquinol 8 + Dihydroxyacetone phosphate  (cytoplasm)
   Genes: glpA and glpB and glpC

46. Dimethyl sulfoxide reductase (Demethylmenaquinol 8) (periplasm)
   2-Demethylmenaquinol 8 [cytoplasm] + Dimethyl sulfoxide [periplasm] → 2-Demethylmenaquinone 8 [cytoplasm] + Dimethyl sulfide [periplasm] + H2O [periplasm]
   Genes: torZ and torY

47. Hydrogenase (Demethylmenaquinone-8: 2 protons) (periplasm), EC 1.18.99.1
   2-Demethylmenaquinone 8 [cytoplasm] + 2 H+ [cytoplasm] + H2 [cytoplasm] → 2-Demethylmenaquinol 8 [cytoplasm] + 2 H+ [periplasm]
   Genes: (hyaA and hyaB and hyaC) or (hybC and hybB and hybA and hybO)

48. Trimethylamine N-oxide reductase (demethylmenaquinol 8)
   2-Demethylmenaquinol 8 + H+ + Trimethylamine N-oxide → 2-Demethylmenaquinone 8 + H2O + trimethylamine  (cytoplasm)
   Genes: dmsA and dmsB and dmsC

49. NADH dehydrogenase (demethylmenaquinone-8 & 3 protons) (periplasm), EC 1.6.5.3
   2-Demethylmenaquinone 8 [cytoplasm] + 4 H+ [cytoplasm] + NADH [cytoplasm] → 2-Demethylmenaquinol 8 [cytoplasm] + NAD+ [cytoplasm] + 3 H+ [periplasm]
   Genes: nuoN and nuoM and nuoL and nuoK and nuoJ and nuoI and nuoH and nuoG and nuoF and nuoE and nuoC and nuoB and nuoA

50. Trimethylamine N-oxide reductase (demethylmenaquinol 8) (periplasm)
   2-Demethylmenaquinol 8 [cytoplasm] + H+ [periplasm] + Trimethylamine N-oxide [periplasm] → 2-Demethylmenaquinone 8 [cytoplasm] + H2O [periplasm] + trimethylamine [periplasm]
   Genes: (torC and torA) or (torZ and torY)

51. NADH dehydrogenase (demethylmenaquinone-8 & 0 protons), EC 1.6.5.3
   2-Demethylmenaquinone 8 + H+ + NADH → 2-Demethylmenaquinol 8 + NAD+  (cytoplasm)
   Genes: ndh

52. NADPH Quinone Reductase (2-Demethylmenaquinone-8), EC 1.6.99.6
   2-Demethylmenaquinone 8 + H+ + NADPH → 2-Demethylmenaquinol 8 + NADP+  (cytoplasm)
   Genes: mdaB

Genes: atpF, atpE, atpB, atpC, atpD, atpG, atpA, atpH, atpI, caiB, caiC, caiD, appC, appB, cydA, cydB, cyoD, cyoC, cyoB, cyoA, ynfE, ynfF, ynfG, ynfH, dmsA, dmsB, dmsC, torZ, torY, fdoI, fdoH, fdoG, fdnG, fdnH, fdnI, glpA, glpB, glpC, glpD, gcd, yliI, hyaA, hyaB, hyaC, hybC, hybB, hybA, hybO, hycG, hycF, hycE, hycD, hycC, hycB, lldD, ykgE, ykgF, ykgG, dld, ndh, nuoN, nuoM, nuoL, nuoK, nuoJ, nuoI, nuoH, nuoG, nuoF, nuoE, nuoC, nuoB, nuoA, mdaB, sthA, pntB, pntA, narV, narW, narY, narZ, narG, narH, narJ, narI, nirB, nirD, poxB, ppk, ygiN, sdhC, sdhD, sdhA, sdhB, torC, torA, trxA, trxB, trxC